Model Exported from COBRA Toolbox (emilpaulitz/PCM): Vitamin B6 metabolism
Organism: an organism or community that the file does not name
12 reactions and 3 genes.

1. pyridoxal-5'-phosphate phosphohydrolase (R00173), EC 3.1.3.74
   H2O, water + Pyridoxal phosphate + 0.393714 prot_Q8RYE9 => Orthophosphate + 2 H+, proton + Pyridoxal  (chloroplast)
   Genes: At2g33255

2. pyridoxal-5'-phosphate phosphohydrolase (reversible) (R00173_REV), EC 3.1.3.74
   Orthophosphate + 2 H+, proton + Pyridoxal + 0.393714 prot_Q8RYE9 => H2O, water + Pyridoxal phosphate  (chloroplast)
   Genes: At2g33255

3. pyridoxamine-5'-phosphate:oxygen oxidoreductase (deaminating) (R00277), EC 1.4.3.5
   H2O, water + O2, oxygen + H+, proton + Pyridoxamine phosphate + 0.499798 prot_Q9LTX3 => Pyridoxal phosphate + Hydrogen peroxide + Ammonia  (chloroplast)
   Genes: At5g49970
   Note: Imported from aragem model, gpr from Uniprot

4. pyridoxamine:oxygen oxidoreductase (deaminating) (R01710), EC 1.4.3.5
   H2O, water + O2, oxygen + H+, proton + Pyridoxamine + 0.499798 prot_Q9LTX3 => Hydrogen peroxide + Pyridoxal + Ammonia  (chloroplast)
   Genes: At5g49970

5. ATP:pyridoxal 5'-phosphotransferase (R00174), EC 2.7.1.35
   Adenosine 5-triphosphate + H+, proton + Pyridoxal + 0.448082 prot_standard => Adenosine 5-diphosphate + Pyridoxal phosphate  (chloroplast)
   Note: Imported from aragem model, gpr from Uniprot

6. pyridoxine:NADP+ 4-oxidoreductase (reversible) (R01708_REV), EC 1.1.1.65
   NADPH + H+, proton + Pyridoxal + 0.756709 prot_Q56Y42 => NADP+ + Pyridoxine  (chloroplast)
   Genes: At5g53580
   Note: Imported from aragem model, gpr from Uniprot

7. pyridoxine:NADP+ 4-oxidoreductase (R01708), EC 1.1.1.65
   NADP+ + Pyridoxine + 3.7271 prot_Q56Y42 => NADPH + H+, proton + Pyridoxal  (chloroplast)
   Genes: At5g53580
   Note: Imported from aragem model, gpr from Uniprot

8. ATP:pyridoxine 5'-phosphotransferase (R01909), EC 2.7.1.35
   Adenosine 5-triphosphate + H+, proton + Pyridoxine + 0.448082 prot_standard => Adenosine 5-diphosphate + Pyridoxine phosphate  (chloroplast)
   Note: Imported from aragem model, gpr from Uniprot

9. pyridoxine 5'-phosphate:oxygen oxidoreductase (R00278), EC 1.4.3.5
   O2, oxygen + Pyridoxine phosphate + 0.499798 prot_Q9LTX3 => Pyridoxal phosphate + Hydrogen peroxide  (chloroplast)
   Genes: At5g49970
   Note: Imported from aragem model, gpr from Uniprot

10. pyridoxine-5'-phosphate phosphohydrolase (R01911), EC 3.1.3.74
   H2O, water + Pyridoxine phosphate + 0.448082 prot_standard => Orthophosphate + 2 H+, proton + Pyridoxine  (chloroplast)
   Note: Imported from aragem model, gpr from Uniprot

11. ATP:pyridoxal 5'-phosphotransferase (R02493), EC 2.7.1.35
   Adenosine 5-triphosphate + H+, proton + Pyridoxamine + 0.448082 prot_standard => Adenosine 5-diphosphate + Pyridoxamine phosphate  (chloroplast)
   Note: Imported from aragem model, gpr from Uniprot

12. pyridoxamine:oxygen oxidoreductase (deaminating) (reversible) (R01710_REV), EC 1.4.3.5
   Hydrogen peroxide + Pyridoxal + Ammonia + 0.499798 prot_Q9LTX3 => H2O, water + O2, oxygen + H+, proton + Pyridoxamine  (chloroplast)
   Genes: At5g49970

Genes: At2g33255, At5g49970, At5g53580